One subsystem of 1776045.0 (lanl/friendlyNets), a genome-scale metabolic model of Clostridium sp. C105KSO13: 11 reactions and 11 genes.
The model file names no subsystems; reactions are grouped by the subsystem or pathway that their identifiers have in BiGG, VMH, KEGG or MetaCyc, so a group may be only a fragment of its pathway.

- L-histidinol-phosphate + 2-Oxoglutarate <-> imidazole acetol-phosphate + L-Glutamate in the cytosol. 5-Amino-2-oxopentanoate:2-oxoglutarate aminotransferase (EC 2.6.1.9), encoded by WP_089985085.1.
- ATP + PRPP -> Phosphoribosyl-ATP + PPi + H+ in the cytosol. 1-(5-phospho-D-ribosyl)-ATP:diphosphate phospho-alpha-D-ribosyl-transferase (EC 2.4.2.17), encoded by WP_089984472.1 or WP_089984473.1.
- H2O + Phosphoribosyl-ATP -> PPi + 2 H+ + Phosphoribosyl-AMP in the cytosol. Phosphoribosyl-ATP pyrophosphohydrolase (EC 3.6.1.31), encoded by WP_089984478.1.
- Phosphoribosyl-AMP + H2O <-> phosphoribosylformiminoaicar-phosphate in the cytosol. 1-(5-phospho-D-ribosyl)-AMP 1,6-hydrolase (EC 3.5.4.19), encoded by WP_089984478.1.
- H+ + phosphoribosylformiminoaicar-phosphate <-> phosphoribulosylformimino-AICAR-phosphate in the cytosol. N-(5'-Phospho-D-ribosylformimino)-5-amino-1- (5''-phospho-D-ribosyl)-4-imidazolecarboxamide ketol-isomerase (EC 5.3.1.16), encoded by WP_089983254.1.
- L-Glutamine + phosphoribulosylformimino-AICAR-phosphate -> D-erythro-imidazol-glycerol-phosphate + AICAR + L-Glutamate + 2 H+ in the cytosol. Imidazole-glycerol-3-phosphate synthase (EC 2.4.2.-, 4.1.3.-, 4.3.2.10), encoded by WP_089984615.1 or WP_089984614.1.
- D-erythro-imidazol-glycerol-phosphate -> H2O + imidazole acetol-phosphate in the cytosol. D-erythro-1-(Imidazol-4-yl)glycerol 3-phosphate hydro-lyase (EC 4.2.1.19), encoded by WP_089984476.1.
- H2O + L-histidinol-phosphate -> L-Histidinol + Phosphate in the cytosol. L-Histidinol-phosphate phosphohydrolase (EC 3.1.3.15), encoded by WP_089984225.1.
- NAD + L-Histidinol <-> L-Histidinal + NADH + H+ in the cytosol. L-Histidinol:NAD+ oxidoreductase (EC 1.1.1.23), encoded by WP_089984475.1.
- H2O + NAD + L-Histidinal -> L-Histidine + NADH + 2 H+ in the cytosol. L-Histidinal:NAD+ oxidoreductase (EC 1.1.1.23), encoded by WP_089984475.1.
- Imidazole acetaldehyde + H2O + NAD -> 4-Imidazoleacetate + NADH + 2 H+ in the cytosol. Imidazole acetaldehyde:NAD+ oxidoreductase (EC 1.2.1.3), encoded by WP_089984582.1.

Genes: WP_089985085.1, WP_089984472.1, WP_089984473.1, WP_089984225.1, WP_089984475.1, WP_089984478.1, WP_089983254.1, WP_089984615.1, WP_089984614.1, WP_089984582.1, WP_089984476.1

Subsystem: Histidine metabolism